AGORA 1.03 Clostridium cadaveris AGR2141: Biotin metabolism
Organism: Clostridium cadaveris AGR2141
5 reactions and 6 genes.

1. biotin-[acetyl-CoA-carboxylase] ligase, irreversible (BACCLi)
   Biotinyl-5-AMP + Diphosphate → ATP + Biotin + proton  (cytosol)
   Genes: g.208696.CDS.1635

2. biotin-carboxyl-carrier-protein:carbon-dioxide ligase (ADP-forming) (BTNCLi)
   Holocarboxylase (biotin covalent bound to Lys residue of apoC) + ATP + Bicarbonate → ADP + Carboxybiotin-carboxyl-carrier protein + proton + hydrogenphosphate  (cytosol)
   Genes: g.208696.CDS.1098 and g.208696.CDS.1635 and g.208696.CDS.1635 and g.208696.CDS.1314

3. Biotinidase (Biotin) (BTND1), EC 3.5.1.12
   Biocytin + Water → Biotin + L-lysinium(1+)  (cytosol)
   Genes: g.208696.CDS.815

4. dethiobiotin synthase (DBTS), EC 6.3.3.3
   ATP + carbon dioxide + 7,8-Diaminononanoate → ADP + Dethiobiotin + 3 proton + hydrogenphosphate  (cytosol)
   Genes: g.208696.CDS.2870

5. Biotin synthase (BTS4), EC 2.8.1.6
   S-Adenosyl-L-methionine + Dethiobiotin + Sulfur → Biotin + 5-Deoxyadenosine + proton + L-methionine  (cytosol)
   Genes: g.208696.CDS.2770

Genes: g.208696.CDS.1635, g.208696.CDS.1098, g.208696.CDS.1314, g.208696.CDS.815, g.208696.CDS.2770, g.208696.CDS.2870